Gut microbiome atlas model msp_0802: Valine, leucine and isoleucine degradation
Organism: Bacteroidales bacterium H3 (metagenomic species pangenome msp_0802)
7 reactions.
The model file names no subsystems; reactions are grouped by the subsystem or pathway that their identifiers have in BiGG, VMH, KEGG or MetaCyc, so a group may be only a fragment of its pathway.

reaction | equation | compartment | EC | gene rule | PMID
(R)-2-Methyl-3-oxopropanoyl-CoA CoA-carbonylmutase | L-methylmalonyl-CoA <=> Succinyl-CoA | cytosol | 5.4.99.2 | - | -
L-Leucine:2-oxoglutarate aminotransferase | 2-Oxoglutarate + L-Leucine <=> L-Glutamate + 4MOP | cytosol | 2.6.1.42, 2.6.1.6, 2.6.1.67 | - | -
L-Valine:2-oxoglutarate aminotransferase | 2-Oxoglutarate + L-Valine <=> L-Glutamate + 3-Methyl-2-oxobutanoate | cytosol | 2.6.1.42, 2.6.1.6 | - | -
L-Isoleucine:2-oxoglutarate aminotransferase | 2-Oxoglutarate + L-Isoleucine <=> L-Glutamate + 3MOP | cytosol | 2.6.1.42 | - | -
Propanoyl-CoA:carbon-dioxide ligase (ADP-forming) | ATP + Propionyl-CoA + H2CO3 => ADP + Phosphate + H+ + D-methylmalonyl-CoA | cytosol | 6.4.1.3 | - | -
(R)-2-Methyl-3-oxopropanoyl-CoA 2-epimerase | L-methylmalonyl-CoA <=> D-methylmalonyl-CoA | cytosol | 5.1.99.1 | - | -
3-Methylbutanoyl-CoA:(acceptor) 2,3-oxidoreductase | FADH2 + Dimethylacryloyl-CoA => FAD + Isovaleryl-CoA | cytosol | 1.3.99.3, 1.3.99.10 | - | -